Purine catabolism in Escherichia coli P0304816 12
Subsystem of AGORA2 Escherichia coli P0304816 12, a genome-scale metabolic model of Escherichia coli P0304816 12, version 2.01. It holds 15 reactions and 17 genes.

1. 5aizc decarboxylase, EC 4.1.1.21
   5-amino-1-(5-phospho-D-ribosyl)imidazole-4-carboxylate + H+ → 5-amino-1-(5-phospho-D-ribosyl)imidazole + CO2  (cytosol)
   Genes: (ECP030481612_RS02640 and ECP030481612_RS02645) or ECP030481612_RS02640 or ECP030481612_RS02645

2. Adenosine Deaminase, EC 3.5.4.4
   Adenosine + H2O + H+ → Inosine + Ammonium  (cytosol)
   Genes: ECP030481612_RS07515

3. Purine-Nucleoside Phosphorylase (Inosine), EC 2.4.2.1, 2.4.2.15
   Inosine + phosphate ⇌ Hypoxanthine + alpha-D-Ribose 1-phosphate  (cytosol)
   Genes: ECP030481612_RS24410 or ECP030481612_RS12890

4. Purine-Nucleoside Phosphorylase (Deoxyinosine), EC 2.4.2.1, 2.4.2.4
   Deoxyinosine + phosphate ⇌ 2-Deoxy-D-ribose 1-phosphate + Hypoxanthine  (cytosol)
   Genes: ECP030481612_RS24410 or ECP030481612_RS12890

5. Purine-Nucleoside Phosphorylase (Deoxyadenosine), EC 2.4.2.1
   2-deoxyadenosine + phosphate ⇌ 2-Deoxy-D-ribose 1-phosphate + Adenine  (cytosol)
   Genes: ECP030481612_RS24410 or ECP030481612_RS12890

6. Purine-Nucleoside Phosphorylase (Deoxyguanosine), EC 2.4.2.1, 2.4.2.4
   Deoxyguanosine + phosphate ⇌ 2-Deoxy-D-ribose 1-phosphate + Guanine  (cytosol)
   Genes: ECP030481612_RS24410 or ECP030481612_RS12890

7. Guanine Deaminase, EC 3.5.4.3
   Guanine + H2O + H+ → Ammonium + Xanthine  (cytosol)
   Genes: ECP030481612_RS15520

8. Xanthine phosphoribosyltransferase, reversible, EC 2.4.2.22, 2.4.2.8
   Diphosphate + Xanthosine 5-phosphate ⇌ 5-Phospho-alpha-D-ribose 1-diphosphate + Xanthine  (cytosol)
   Genes: ECP030481612_RS00445 or ECP030481612_RS01090

9. Xanthine:NAD+ Oxidoreductase, EC 1.17.1.4
   H2O + NAD+ + Xanthine → H+ + NADH + Urate  (cytosol)
   Genes: ECP030481612_RS01325 or (ECP030481612_RS15445 and ECP030481612_RS15440 and ECP030481612_RS15435)

10. Purine-Nucleoside Phosphorylase (Guanosine), EC 2.4.2.1, 2.4.2.15
   Guanosine + phosphate ⇌ Guanine + alpha-D-Ribose 1-phosphate  (cytosol)
   Genes: ECP030481612_RS24410 or ECP030481612_RS12890

11. adenosine hydrolase, EC 3.2.2.8
   Adenosine + H2O → Adenine + D-ribose  (cytosol)
   Genes: ECP030481612_RS24655 or ECP030481612_RS11740

12. allantoinase, EC 3.5.2.5
   Allantoin + H2O → allantoate + H+  (cytosol)
   Genes: ECP030481612_RS02590

13. 5-Nucleotidase (IMP), EC 3.1.3.5, 3.1.3.99
   H2O + IMP → Inosine + phosphate  (cytosol)
   Genes: ECP030481612_RS02410

14. ureidoglycolate dehydrogenase, EC 1.1.1.154
   NAD+ + (-)-Ureidoglycolate → H+ + NADH + Oxalureate  (cytosol)
   Genes: ECP030481612_RS02615

15. (S)-urdglyc[c]:nad[c]P+ oxidoreductase, EC 1.1.1.154
   NADP+ + (-)-Ureidoglycolate ⇌ H+ + NADPH + Oxalureate  (cytosol)
   Genes: ECP030481612_RS02615